Purine and Pyrimidine Biosynthesis in Lactobacillus rhamnosus GG GG ATCC 53103
Subsystem of EMBL GEMs Lactobacillus rhamnosus GG GG ATCC 53103, a genome-scale metabolic model of Lactobacillus rhamnosus GG GG ATCC 53103. It holds 24 reactions and 26 genes.
The model file names no subsystems; reactions are grouped by the subsystem or pathway that their identifiers have in BiGG, VMH, KEGG or MetaCyc, so a group may be only a fragment of its pathway.

- 5-amino-1-(5-phospho-D-ribosyl)imidazole-4-carboxylate <-> 5-phosphoribosyl-5-carboxyaminoimidazole in the cytosol. Phosphoribosylaminoimidazole carboxylase (mutase rxn) (EC 5.4.99.18), encoded by WP_014569765.1.
- L-Aspartate + Carbamoyl phosphate -> N-Carbamoyl-L-aspartate + H+ + Phosphate in the cytosol. Aspartate carbamoyltransferase (EC 2.1.3.2), encoded by WP_005685857.1.
- (S)-Dihydroorotate + H2O <-> N-Carbamoyl-L-aspartate + H+ in the cytosol. Dihydroorotase (EC 3.5.2.3), encoded by WP_014569648.1.
- ATP + L-Glutamine + H2O + UTP -> ADP + CTP + L-Glutamate + 2 H+ + Phosphate in the cytosol. CTP synthase (glutamine) (EC 6.3.4.2), encoded by EL173_RS13135 [WP_005686647_1].
- (S)-Dihydroorotate + O2 -> Hydrogen peroxide + Orotate in the cytosol. Dihydoorotic acid dehydrogenase  irreversible (EC 1.3.99.11), encoded by EL173_RS09130 [WP_005685462_1].
- Orotidine 5'-phosphate + Diphosphate <-> Orotate + 5-Phospho-alpha-D-ribose 1-diphosphate in the cytosol. Orotate phosphoribosyltransferase (EC 2.4.2.10), encoded by WP_005685850.1.
- L-Glutamine + H2O + 5-Phospho-alpha-D-ribose 1-diphosphate -> L-Glutamate + Diphosphate + 5-Phospho-beta-D-ribosylamine in the cytosol. Glutamine phosphoribosyldiphosphate amidotransferase (EC 2.4.2.14), encoded by WP_014569760.1.
- ATP + Glycine + 5-Phospho-beta-D-ribosylamine <-> ADP + N1-(5-Phospho-D-ribosyl)glycinamide + H+ + Phosphate in the cytosol. Phosphoribosylglycinamide synthase (EC 6.3.4.13), encoded by WP_014569758.1.
- 10-Formyltetrahydrofolate + N1-(5-Phospho-D-ribosyl)glycinamide <-> N2-Formyl-N1-(5-phospho-D-ribosyl)glycinamide + H+ + 5,6,7,8-Tetrahydrofolate in the cytosol. Phosphoribosylglycinamide formyltransferase (EC 2.1.2.2), encoded by WP_005714027.1.
- 10-Formyltetrahydrofolate + 5-Amino-1-(5-Phospho-D-ribosyl)imidazole-4-carboxamide <-> 5-Formamido-1-(5-phospho-D-ribosyl)imidazole-4-carboxamide + 5,6,7,8-Tetrahydrofolate in the cytosol. Phosphoribosylaminoimidazolecarboxamide formyltransferase (EC 2.1.2.3), encoded by purH [WP_005689845_1].
- H2O + IMP <-> 5-Formamido-1-(5-phospho-D-ribosyl)imidazole-4-carboxamide in the cytosol. IMP cyclohydrolase (EC 3.5.4.10), encoded by purH [WP_005689845_1].
- H+ + Orotidine 5'-phosphate -> CO2 + UMP in the cytosol. Orotidine-5'-phosphate decarboxylase (EC 4.1.1.23), encoded by WP_005685851.1.
- ATP + 2-(Formamido)-N1-(5-phospho-D-ribosyl)acetamidine -> ADP + 5-amino-1-(5-phospho-D-ribosyl)imidazole + 2 H+ + Phosphate in the cytosol. Phosphoribosylaminoimidazole synthase (EC 6.3.3.1), encoded by WP_014569759.1.
- 5-amino-1-(5-phospho-D-ribosyl)imidazole + ATP + Bicarbonate -> 5-phosphoribosyl-5-carboxyaminoimidazole + ADP + H+ + Phosphate in the cytosol. Phosphoribosylaminoimidazole carboxylase (EC 6.3.4.18), encoded by WP_014569764.1.
- 5-amino-1-(5-phospho-D-ribosyl)imidazole-4-carboxylate + L-Aspartate + ATP -> (S)-2-[5-Amino-1-(5-phospho-D-ribosyl)imidazole-4-carboxamido]succinate + ADP + H+ + Phosphate in the cytosol. Phosphoribosylaminoimidazolesuccinocarboxamide synthase (EC 6.3.2.6), encoded by WP_014569763.1.
- (S)-2-[5-Amino-1-(5-phospho-D-ribosyl)imidazole-4-carboxamido]succinate <-> 5-Amino-1-(5-Phospho-D-ribosyl)imidazole-4-carboxamide + Fumarate in the cytosol. Adenylosuccinate lyase (EC 4.3.2.2), encoded by WP_014569450.1.
- N6-(1,2-Dicarboxyethyl)-AMP <-> AMP + Fumarate in the cytosol. Adenylsuccinate lyase (EC 4.3.2.2), encoded by WP_014569450.1.
- (S)-Dihydroorotate + Fumarate -> Orotate + Succinate in the cytosol. Fumarate dependent DHORD (EC 1.3.98.1), encoded by EL173_RS09130 [WP_005685462_1].
- L-Aspartate + GTP + IMP -> N6-(1,2-Dicarboxyethyl)-AMP + GDP + 2 H+ + Phosphate in the cytosol. Adenylosuccinate synthase (EC 6.3.4.4), encoded by EL173_RS00705 [WP_005687058_1].
- DATP + GMP <-> DADP + GDP in the cytosol. Guanylate kinase  GMPdATP (EC 2.7.4.8), encoded by gmk [WP_005684381_1] or EL173_RS10385 [WP_005687185_1].
- GMP + 2 H+ + NADPH -> IMP + NADP+ + Ammonium in the cytosol. GMP reductase (EC 1.7.1.7), encoded by WP_014569343.1.
- H2O + IMP + NAD+ -> H+ + NADH + Xanthosine 5'-phosphate in the cytosol. IMP dehydrogenase (EC 1.1.1.205), encoded by guaB [WP_005690053_1] or WP_014569310.1 or WP_076638835.1.
- ATP + Ammonium + Xanthosine 5'-phosphate -> AMP + GMP + 2 H+ + Diphosphate in the cytosol. GMP synthase (EC 6.3.5.2), encoded by WP_005685738.1 or WP_014569989.1.
- ATP + L-Glutamine + H2O + Xanthosine 5'-phosphate -> AMP + L-Glutamate + GMP + 2 H+ + Diphosphate in the cytosol. GMP synthase (EC 6.3.5.2), encoded by WP_005685738.1 or WP_014569598.1 or WP_014569820.1 or WP_014569989.1.

Genes: WP_014569450.1, EL173_RS00705, purH, WP_014569764.1, WP_014569765.1, WP_005685857.1, EL173_RS13135, EL173_RS09130, WP_014569648.1, WP_005714027.1, gmk, EL173_RS10385, WP_014569760.1, WP_014569343.1, WP_005685738.1, WP_014569989.1, WP_014569598.1, WP_014569820.1, guaB, WP_014569310.1, WP_076638835.1, WP_005685851.1, WP_005685850.1, WP_014569758.1, WP_014569759.1, WP_014569763.1